BiGGr 562_48222: Murein Recycling
Organism: Escherichia coli (genome 562.48222)
5 reactions and 5 genes.
The model file names no subsystems; reactions are grouped by the subsystem or pathway that their identifiers have in BiGG, VMH, KEGG or MetaCyc, so a group may be only a fragment of its pathway.

reaction | equation | compartment | EC | gene rule | PMID
ACGAMK: N-acetylglucosamine kinase | N-acetyl-D-glucosamine + ATP(4-) => N-acetyl-D-glucosamine 6-phosphate(2-) + ADP(3-) + hydron | cytosol | 2.7.1.59 | KNGDIPHN_02773 | -
ALAGLUE: L-alanyl-gamma-glutamate epimerase | L-alanyl-D-glutamate(1-) <=> L-alanyl-L-glutamate(1-) | cytosol | 5.1.1.20 | KNGDIPHN_02422 | -
LALGP: L-alanyl-gamma-L-glutamate peptidase | L-alanyl-L-glutamate(1-) + H2O => L-alanine + L-glutamate(1-) | cytosol | 3.4.13.18 | KNGDIPHN_03706 | -
ANHMK: 1,6-anhydrous-N-Acetylmuramate kinase | 1,6-anhydro-N-acetyl-beta-muramate + ATP(4-) + H2O => N-acetyl-beta-muramate 6-phosphate + ADP(3-) + hydron | cytosol | - | KNGDIPHN_02226 | -
ALAALAD: D-alanine-D-alanine dipeptidase | D-alanyl-D-alanine zwitterion + H2O => 2 D-alanine | cytosol | 3.4.13.22 | GAP | -